AGORA2 Moraxella bovoculi 237: Glyoxylate and dicarboxylate metabolism
Organism: Moraxella bovoculi 237
3 reactions and 3 genes.
Reactions are grouped by the subsystem they have in other AGORA2 strains.

- CoA + H+ + L-malate <=> Acetyl-CoA + glyoxylate + H2O in the cytoplasm. Glyoxylate synthase, reversible (EC 2.3.3.9), encoded by MBO_RS02920.
- glyoxylate + H2O + NAD+ => 2 H+ + NADH + oxalate(2-) in the cytoplasm. Glyoxylate Oxidase, encoded by MBO_RS02815.
- 2-phosphonatoglycolate(3-) + H2O => glycolate + phosphate in the cytoplasm. Phosphoglycolate Phosphatase (EC 3.1.3.18), encoded by MBO_RS06275.

Genes: MBO_RS02815, MBO_RS02920, MBO_RS06275